Organism: Bos taurus
Category: Metabolite Pathway / Metabolic
Propagated by homology from SMP0022521

Description
A triglyceride (TG, triacylglycerol, TAG, or triacylglyceride) is an ester derived from glycerol and three fatty acids. Triglycerides are the main constituents of body fat in humans and other animals, as well as vegetable fat. They are also present in the blood to enable the bidirectional transference of adipose fat and blood glucose from the liver, and are a major component of human skin oils. (Wikipedia) De novo biosynthesis of triglycerides is also known as the phosphatidic acid pathway, and it is mainly associated with the liver and adipose tissue. All membrane-localized enzymes are coloured dark green in the image. First, dihydroxyacetone phosphate (or glycerone phosphate) from glycolysis is used by the cytosolic enzyme glycerol-3-phosphate dehydrogenase [NAD(+)] to synthesize sn-glycerol 3-phosphate. Second, the mitochondrial outer membrane enzyme glycerol-3-phosphate acyltransferase esterifies an acyl-group to the sn-1 position of sn-glycerol 3-phosphate to form 1-acyl-sn-glycerol 3-phosphate (lysophosphatidic acid or LPA). The next three steps are localized to the endoplasmic reticulum membrane. The enzyme 1-acyl-sn-glycerol-3-phosphate acyltransferase converts LPA into phosphatidic acid (1,2-diacyl-sn-glycerol 3-phosphate) by esterifying an acyl-group to the sn-2 position of the glycerol backbone. Next, magnesium-dependent phosphatidate phosphatase catalyzes the conversion of phosphatidic acid into diacylglycerol. Last, the enzyme diacylglycerol O-acyltransferase synthesizes triacylglycerol from diacylglycerol and a fatty acyl-CoA.

Reactions among these elements
1. Dihydroxyacetone phosphate + NADH => Glycerol 3-phosphate + NAD; catalysed by Glycerol-3-phosphate dehydrogenase [NAD(+)], cytoplasmic (GPD1)
2. Oleoyl-CoA + Glycerol 3-phosphate => Coenzyme A + LysoPA(18:1(9Z)/0:0); catalysed by Glycerol-3-phosphate acyltransferase (GNPAT), glycerol-3-phosphate acyltransferase
3. LysoPA(18:1(9Z)/0:0) + Eicosapentaenoyl-CoA => Coenzyme A + PA(18:1(9Z)/20:5(5Z,8Z,11Z,14Z,17Z)); catalysed by 1-Acyl-sn-glycerol-3-phosphate acyltransferase (AGPAT1)
4. PA(18:1(9Z)/20:5(5Z,8Z,11Z,14Z,17Z)) + Water => DG(18:1(9Z)/20:5(5Z,8Z,11Z,14Z,17Z)/0:0) + Phosphate; catalysed by Phosphatidate phosphatase
5. DG(18:1(9Z)/20:5(5Z,8Z,11Z,14Z,17Z)/0:0) + γ-Linolenoyl-CoA => TG(18:1(9Z)/20:5(5Z,8Z,11Z,14Z,17Z)/18:3(6Z,9Z,12Z)) + Coenzyme A; catalysed by Diacylglycerol O-acyltransferase

Proteins
Glycerol-3-phosphate dehydrogenase [NAD(+)], cytoplasmic (GPD1, Q5EA88)

Metabolites
Coenzyme A; DG(18:1(9Z)/20:5(5Z,8Z,11Z,14Z,17Z)/0:0); Dihydroxyacetone phosphate; Eicosapentaenoyl-CoA; Glycerol 3-phosphate; Hydrogen Ion; LysoPA(18:1(9Z)/0:0); NAD; NADH; Oleoyl-CoA; PA(18:1(9Z)/20:5(5Z,8Z,11Z,14Z,17Z)); Phosphate; TG(18:1(9Z)/20:5(5Z,8Z,11Z,14Z,17Z)/18:3(6Z,9Z,12Z)); Water; γ-Linolenoyl-CoA

References
PMID 16305752, PMID 16276094, PMID 11860120, PMID 19393038, PMID 11827942, PMID 12077321

Pathway: De Novo Triacylglycerol Biosynthesis TG(18:1(9Z)/20:5(5Z,8Z,11Z,14Z,17Z)/18:3(6Z,9Z,12Z)) (SMP0155220)